Cardiolipin Biosynthesis CL(a-15:0/18:2(9Z,11Z)/21:0/23:0) (SMP0323836)

Organism: Mus musculus
Category: Metabolite Pathway / Metabolic

Description
Cardiolipin (CL) is an important component of the inner mitochondrial membrane where it constitutes about 20% of the total lipid composition. It is essential for the optimal function of numerous enzymes that are involved in mitochondrial energy metabolism (Wikipedia). Cardiolipin biosynthesis occurs mainly in the mitochondria, but there also exists an alternative synthesis route for CDP-diacylglycerol that takes place in the endoplasmic reticulum. This second route may supplement this pathway. All membrane-localized enzymes are coloured dark green in the image. First, dihydroxyacetone phosphate (or glycerone phosphate) from glycolysis is used by the cytosolic enzyme glycerol-3-phosphate dehydrogenase [NAD(+)] to synthesize sn-glycerol 3-phosphate. Second, the mitochondrial outer membrane enzyme glycerol-3-phosphate acyltransferase esterifies an acyl-group to the sn-1 position of sn-glycerol 3-phosphate to form 1-acyl-sn-glycerol 3-phosphate (lysophosphatidic acid or LPA). Third, the enzyme 1-acyl-sn-glycerol-3-phosphate acyltransferase converts LPA into phosphatidic acid (PA or 1,2-diacyl-sn-glycerol 3-phosphate) by esterifying an acyl-group to the sn-2 position of the glycerol backbone. PA is then transferred to the inner mitochondrial membrane to continue cardiolipin synthesis. Fourth, magnesium-dependent phosphatidate cytidylyltransferase catalyzes the conversion of PA into CDP-diacylglycerol. Fifth, CDP-diacylglycerol--glycerol-3-phosphate 3-phosphatidyltransferase synthesizes phosphatidylglycerophosphate (PGP). Sixth, phosphatidylglycerophosphatase and protein-tyrosine phosphatase dephosphorylates PGP to form phosphatidylglycerol (PG). Last, cardiolipin synthase catalyzes the synthesis of cardiolipin by transferring a phosphatidyl group from a second CDP-diacylglycerol to PG. It requires a divalent metal cation cofactor.

Reactions among these elements
1. Dihydroxyacetone phosphate + NADH => Glycerol 3-phosphate + NAD; catalysed by Glycerol-3-phosphate dehydrogenase [NAD(+)], cytoplasmic (Gpd1)

Proteins
Glycerol-3-phosphate dehydrogenase [NAD(+)], cytoplasmic (Gpd1, P13707); Glycerol-3-phosphate dehydrogenase [NAD(+)], cytoplasmic (Gpd1, Q5DTS5); 1-Acyl-sn-glycerol-3-phosphate acyltransferase epsilon (Agpat5, Q9D1E8); 1-acyl-sn-glycerol-3-phosphate acyltransferase epsilon (Agpat5, Q8CGN6); Phosphatidate cytidylyltransferase 2 (Cds2, Q99L43); Phosphatidate cytidylyltransferase 2 (Cds2, Q6NSU1); CDP-diacylglycerol--glycerol-3-phosphate 3-phosphatidyltransferase, mitochondrial (Pgs1, Q8BHF7); CDP-diacylglycerol--glycerol-3-phosphate 3-phosphatidyltransferase, mitochondrial (Pgs1, Q8R4R7); Phosphatidylglycerophosphatase and protein-tyrosine phosphatase 1 (Ptpmt1, Q66GT5); Phosphatidylglycerophosphatase and protein-tyrosine phosphatase 1 (Ptpmt1, Q9D622); Glycerol-3-phosphate acyltransferase; Cardiolipin synthase

Genes in the diagram
Gpam, Crls1

Metabolites
(9Z,11Z)-Octadecadienoyl-CoA; Anteisopentadecanoyl-CoA; CDP-DG(a-15:0/18:2(9Z,11Z)); Coenzyme A; Cytidine monophosphate; Cytidine triphosphate; Dihydroxyacetone phosphate; Glycerol 3-phosphate; Hydrogen Ion; NAD; NADH; PG(16:0/16:0); Phosphate; Pyrophosphate; Water

References
PMID 3027100, PMID 3755721, PMID 3015943, PMID 1721057, PMID 16682971, PMID 16141072